bisabolene biosynthesis (engineered) in Enterococcus faecalis
Subsystem of KB1 (AGStecher/OMM12-Resource), a genome-scale metabolic model of Enterococcus faecalis. It holds 3 reactions and 2 genes.

- Isopentenyldiphosphate ⇌ DMAPP in the cytosol. Isopentenyl-diphosphate delta3-delta2-isomerase (EC 5.3.3.2), encoded by QQR11614_1.
- Isopentenyldiphosphate + Geranyldiphosphate → PPi + H+ + Farnesyldiphosphate in the cytosol. Geranyl-diphosphate:isopentenyl-diphosphate geranyltrans-transferase (EC 2.5.1.10), encoded by QQR11689_1.
- Isopentenyl phosphate ⇌ DMAP in the cytosol. Isopentenyl phosphate isomerase (EC 5.3.3.2), encoded by QQR11614_1.

Genes: QQR11614_1, QQR11689_1